Pathway: Biosynthesis of amino acids - Campylobacter lari NCTC 11845
KEGG pathway cln01230
Organism: Campylobacter lari NCTC 11845 (Prokaryotes > Bacteria > Campylobacterota > Campylobacter)
Genes are placed on KEGG's reference pathway by orthology. The organism may not use every step.
Class: Pathway map

[Valine/isoleucine biosynthesis, pyruvate => valine / 2-oxobutanoate => isoleucine (module M00019, complete in this genome)]
Step 1: Pyruvate => (S)-2-Acetolactate. (S)-2-Acetolactate + CO2 <=> 2 Pyruvate (R00226, EC 2.2.1.6). Catalysed by acetolactate synthase I/II/III large subunit: ilvI (UPTC3659_0930); acetolactate synthase I/III small subunit: ilvH (UPTC3659_0929).
Step 2: (S)-2-Acetolactate <=> 3-Hydroxy-3-methyl-2-oxobutanoic acid (R05071, EC 1.1.1.86). Catalysed by ketol-acid reductoisomerase: ilvC (UPTC3659_1161).
Step 3: 3-Hydroxy-3-methyl-2-oxobutanoic acid => (R)-2,3-Dihydroxy-3-methylbutanoate. (R)-2,3-Dihydroxy-3-methylbutanoate + NADP+ <=> 3-Hydroxy-3-methyl-2-oxobutanoic acid + NADPH + H+ (R04440, EC 1.1.1.86). Catalysed by ketol-acid reductoisomerase: ilvC.
  Alternative to steps 2-3: (S)-2-Acetolactate => (R)-2,3-Dihydroxy-3-methylbutanoate. (R)-2,3-Dihydroxy-3-methylbutanoate + NADP+ <=> (S)-2-Acetolactate + NADPH + H+ (R04439, EC 1.1.1.86). Catalysed by ketol-acid reductoisomerase: ilvC.
Step 4: (R)-2,3-Dihydroxy-3-methylbutanoate => 3-Methyl-2-oxobutanoic acid. (R)-2,3-Dihydroxy-3-methylbutanoate <=> 3-Methyl-2-oxobutanoic acid + H2O (R04441, EC 4.2.1.9). Catalysed by dihydroxy-acid dehydratase: ilvD (UPTC3659_1752).
Step 5: 3-Methyl-2-oxobutanoic acid <=> L-Valine. L-Valine + 2-Oxoglutarate <=> 3-Methyl-2-oxobutanoic acid + L-Glutamate (R01214, EC 2.6.1.42). Catalysed by branched-chain amino acid aminotransferase: ilvE (UPTC3659_1618).
Step 6: New starting compound: 2-Oxobutanoate => (S)-2-Aceto-2-hydroxybutanoate. Pyruvate + 2-Oxobutanoate <=> (S)-2-Aceto-2-hydroxybutanoate + CO2 (R08648, EC 2.2.1.6). Catalysed by acetolactate synthase I/II/III large subunit: ilvI; acetolactate synthase I/III small subunit: ilvH.
Step 7: (S)-2-Aceto-2-hydroxybutanoate <=> (R)-3-Hydroxy-3-methyl-2-oxopentanoate (R05069, EC 1.1.1.86). Catalysed by ketol-acid reductoisomerase: ilvC.
Step 8: (R)-3-Hydroxy-3-methyl-2-oxopentanoate => (R)-2,3-Dihydroxy-3-methylpentanoate. (R)-2,3-Dihydroxy-3-methylpentanoate + NADP+ <=> (R)-3-Hydroxy-3-methyl-2-oxopentanoate + NADPH + H+ (R05068, EC 1.1.1.86). Catalysed by ketol-acid reductoisomerase: ilvC.
Step 9: (R)-2,3-Dihydroxy-3-methylpentanoate => (S)-3-Methyl-2-oxopentanoic acid. (R)-2,3-Dihydroxy-3-methylpentanoate <=> (S)-3-Methyl-2-oxopentanoic acid + H2O (R05070, EC 4.2.1.9). Catalysed by dihydroxy-acid dehydratase: ilvD.
Step 10: (S)-3-Methyl-2-oxopentanoic acid <=> L-Isoleucine. L-Isoleucine + 2-Oxoglutarate <=> (S)-3-Methyl-2-oxopentanoic acid + L-Glutamate (R02199, EC 2.6.1.42). Catalysed by branched-chain amino acid aminotransferase: ilvE.

[Histidine biosynthesis, PRPP => histidine (module M00026, complete in this genome)]
Step 1: 5-Phospho-alpha-D-ribose 1-diphosphate => 1-(5-Phospho-D-ribosyl)-ATP. 1-(5-Phospho-D-ribosyl)-ATP + Diphosphate <=> ATP + 5-Phospho-alpha-D-ribose 1-diphosphate (R01071, EC 2.4.2.17). Catalysed by ATP phosphoribosyltransferase: hisG(L) (UPTC3659_0116).
Step 2: 1-(5-Phospho-D-ribosyl)-ATP => Phosphoribosyl-AMP. 1-(5-Phospho-D-ribosyl)-ATP + H2O <=> Phosphoribosyl-AMP + Diphosphate (R04035, EC 3.6.1.31). Catalysed by phosphoribosyl-AMP cyclohydrolase / phosphoribosyl-ATP pyrophosphohydrolase: hisIE (UPTC3659_0122).
Step 3: Phosphoribosyl-AMP => 5-(5-Phospho-D-ribosylaminoformimino)-1-(5-phosphoribosyl)-imidazole-4-carboxamide. Phosphoribosyl-AMP + H2O <=> 5-(5-Phospho-D-ribosylaminoformimino)-1-(5-phosphoribosyl)-imidazole-4-carboxamide (R04037, EC 3.5.4.19). Catalysed by phosphoribosyl-AMP cyclohydrolase / phosphoribosyl-ATP pyrophosphohydrolase: hisIE.
Step 4: 5-(5-Phospho-D-ribosylaminoformimino)-1-(5-phosphoribosyl)-imidazole-4-carboxamide <=> N-(5'-Phospho-D-1'-ribulosylformimino)-5-amino-1-(5''-phospho-D-ribosyl)-4-imidazolecarboxamide (R04640, EC 5.3.1.16). Catalysed by phosphoribosylformimino-5-aminoimidazole carboxamide ribotide isomerase: hisA (UPTC3659_0120).
Step 5: N-(5'-Phospho-D-1'-ribulosylformimino)-5-amino-1-(5''-phospho-D-ribosyl)-4-imidazolecarboxamide => D-erythro-1-(Imidazol-4-yl)glycerol 3-phosphate. N-(5'-Phospho-D-1'-ribulosylformimino)-5-amino-1-(5''-phospho-D-ribosyl)-4-imidazolecarboxamide + L-Glutamine <=> D-erythro-1-(Imidazol-4-yl)glycerol 3-phosphate + 1-(5'-Phosphoribosyl)-5-amino-4-imidazolecarboxamide + L-Glutamate (R04558, EC 4.3.2.10). Catalysed by imidazole glycerol-phosphate synthase subunit HisF: hisF (UPTC3659_0121); imidazole glycerol-phosphate synthase subunit HisH: hisH (UPTC3659_0119).
Step 6: D-erythro-1-(Imidazol-4-yl)glycerol 3-phosphate => 3-(Imidazol-4-yl)-2-oxopropyl phosphate. D-erythro-1-(Imidazol-4-yl)glycerol 3-phosphate <=> 3-(Imidazol-4-yl)-2-oxopropyl phosphate + H2O (R03457, EC 4.2.1.19). Catalysed by imidazoleglycerol-phosphate dehydratase / histidinol-phosphatase: hisBJ (UPTC3659_0118).
Step 7: 3-(Imidazol-4-yl)-2-oxopropyl phosphate => L-Histidinol phosphate. L-Histidinol phosphate + 2-Oxoglutarate <=> 3-(Imidazol-4-yl)-2-oxopropyl phosphate + L-Glutamate (R03243, EC 2.6.1.9). Catalysed by histidinol-phosphate aminotransferase: hisC (UPTC3659_1568).
Step 8: L-Histidinol phosphate => L-Histidinol. L-Histidinol phosphate + H2O <=> L-Histidinol + Orthophosphate (R03013, EC 3.1.3.15). Catalysed by imidazoleglycerol-phosphate dehydratase / histidinol-phosphatase: hisBJ.
Step 9: L-Histidinol => L-Histidinal. L-Histidinol + NAD+ <=> L-Histidinal + NADH + H+ (R03012, EC 1.1.1.23). Catalysed by histidinol dehydrogenase: hisD (UPTC3659_0117).
Step 10: L-Histidinal => L-Histidine. L-Histidinal + H2O + NAD+ <=> L-Histidine + NADH + H+ (R01163, EC 1.1.1.23). Catalysed by histidinol dehydrogenase: hisD.

[Shikimate pathway, phosphoenolpyruvate + erythrose-4P => chorismate (module M00022, complete in this genome)]
Step 1: Phosphoenolpyruvate + D-Erythrose 4-phosphate => 2-Dehydro-3-deoxy-D-arabino-heptonate 7-phosphate. Phosphoenolpyruvate + D-Erythrose 4-phosphate + H2O <=> 2-Dehydro-3-deoxy-D-arabino-heptonate 7-phosphate + Orthophosphate (R01826, EC 2.5.1.54). Catalysed by 3-deoxy-7-phosphoheptulonate synthase: aroG (UPTC3659_1201).
Step 2: 2-Dehydro-3-deoxy-D-arabino-heptonate 7-phosphate => 3-Dehydroquinate. 2-Dehydro-3-deoxy-D-arabino-heptonate 7-phosphate <=> 3-Dehydroquinate + Orthophosphate (R03083, EC 4.2.3.4). Catalysed by 3-dehydroquinate synthase: aroB (UPTC3659_0803).
Step 3: 3-Dehydroquinate => 3-Dehydroshikimate. 3-Dehydroquinate <=> 3-Dehydroshikimate + H2O (R03084, EC 4.2.1.10). Catalysed by 3-dehydroquinate dehydratase II: aroD (UPTC3659_0247).
Step 4: 3-Dehydroshikimate => Shikimate. Shikimate + NADP+ <=> 3-Dehydroshikimate + NADPH + H+ (R02413, EC 1.1.1.25). Catalysed by shikimate dehydrogenase: aroE (UPTC3659_0520).
Step 5: Shikimate => Shikimate 3-phosphate. ATP + Shikimate <=> ADP + Shikimate 3-phosphate (R02412, EC 2.7.1.71). Catalysed by shikimate kinase: aroK (UPTC3659_0567).
Step 6: Shikimate 3-phosphate => 5-O-(1-Carboxyvinyl)-3-phosphoshikimate. Phosphoenolpyruvate + Shikimate 3-phosphate <=> Orthophosphate + 5-O-(1-Carboxyvinyl)-3-phosphoshikimate (R03460, EC 2.5.1.19). Catalysed by 3-phosphoshikimate 1-carboxyvinyltransferase: aroA (UPTC3659_1421).
Step 7: 5-O-(1-Carboxyvinyl)-3-phosphoshikimate => Chorismate. 5-O-(1-Carboxyvinyl)-3-phosphoshikimate <=> Chorismate + Orthophosphate (R01714, EC 4.2.3.5). Catalysed by chorismate synthase: aroC (UPTC3659_1702).

[Glycolysis, core module involving three-carbon compounds (module M00002, complete in this genome)]
Step 1: Glycerone phosphate <=> D-Glyceraldehyde 3-phosphate. D-Glyceraldehyde 3-phosphate <=> Glycerone phosphate (R01015, EC 5.3.1.1). Catalysed by triosephosphate isomerase (TIM): tpiA (UPTC3659_0431).
Step 2: D-Glyceraldehyde 3-phosphate <=> 3-Phospho-D-glyceroyl phosphate. D-Glyceraldehyde 3-phosphate + Orthophosphate + NAD+ <=> 3-Phospho-D-glyceroyl phosphate + NADH + H+ (R01061, EC 1.2.1.12). Catalysed by glyceraldehyde 3-phosphate dehydrogenase (phosphorylating): gapA (UPTC3659_0433).
Step 3: 3-Phospho-D-glyceroyl phosphate <=> 3-Phospho-D-glycerate. ATP + 3-Phospho-D-glycerate <=> ADP + 3-Phospho-D-glyceroyl phosphate (R01512, EC 2.7.2.3). Catalysed by phosphoglycerate kinase: pgk (UPTC3659_0432).
Step 4: 3-Phospho-D-glycerate <=> 2-Phospho-D-glycerate. 2-Phospho-D-glycerate <=> 3-Phospho-D-glycerate (R01518, EC 5.4.2.12). Catalysed by 2,3-bisphosphoglycerate-independent phosphoglycerate mutase: pgm (UPTC3659_0288).
Step 5: 2-Phospho-D-glycerate <=> Phosphoenolpyruvate. 2-Phospho-D-glycerate <=> Phosphoenolpyruvate + H2O (R00658, EC 4.2.1.11). Catalysed by enolase 1/2/3: eno (UPTC3659_0170).
Step 6: Phosphoenolpyruvate => Pyruvate. ATP + Pyruvate <=> ADP + Phosphoenolpyruvate (R00200, EC 2.7.1.40). Catalysed by pyruvate kinase: pykF (UPTC3659_0507).

[Threonine biosynthesis, aspartate => homoserine => threonine (module M00018, complete in this genome)]
Step 1: L-Aspartate => 4-Phospho-L-aspartate. ATP + L-Aspartate <=> ADP + 4-Phospho-L-aspartate (R00480, EC 2.7.2.4). Catalysed by aspartate kinase: lysC (UPTC3659_0768).
Step 2: 4-Phospho-L-aspartate => L-Aspartate 4-semialdehyde. L-Aspartate 4-semialdehyde + Orthophosphate + NADP+ <=> 4-Phospho-L-aspartate + NADPH + H+ (R02291, EC 1.2.1.11). Catalysed by aspartate-semialdehyde dehydrogenase: asd (UPTC3659_0559).
Step 3: L-Aspartate 4-semialdehyde => L-Homoserine. L-Homoserine + NAD+ <=> L-Aspartate 4-semialdehyde + NADH + H+ (R01773, EC 1.1.1.3). Catalysed by homoserine dehydrogenase: hom (UPTC3659_1627). Alternatively: L-Homoserine + NADP+ <=> L-Aspartate 4-semialdehyde + NADPH + H+ (R01775, EC 1.1.1.3). Catalysed by homoserine dehydrogenase: hom.
Step 4: L-Homoserine => O-Phospho-L-homoserine. ATP + L-Homoserine <=> ADP + O-Phospho-L-homoserine (R01771, EC 2.7.1.39). Catalysed by homoserine kinase: thrB (UPTC3659_0237).
Step 5: O-Phospho-L-homoserine => L-Threonine. O-Phospho-L-homoserine + H2O <=> L-Threonine + Orthophosphate (R01466, EC 4.2.3.1). Catalysed by threonine synthase: thrC (UPTC3659_1109).

[Pentose phosphate pathway, non-oxidative phase, fructose-6P => ribose-5P (module M00007, complete in this genome)]
Step 1: D-Fructose 6-phosphate + D-Glyceraldehyde 3-phosphate <=> D-Erythrose 4-phosphate + D-Xylulose 5-phosphate (R01067, EC 2.2.1.1). Catalysed by transketolase: tkt (UPTC3659_0132).
Step 2: D-Erythrose 4-phosphate + D-Fructose 6-phosphate <=> Sedoheptulose 7-phosphate + D-Glyceraldehyde 3-phosphate. Sedoheptulose 7-phosphate + D-Glyceraldehyde 3-phosphate <=> D-Erythrose 4-phosphate + D-Fructose 6-phosphate (R08575, EC 2.2.1.2). Catalysed by transaldolase: tal (UPTC3659_1577).
Step 3: Sedoheptulose 7-phosphate + D-Glyceraldehyde 3-phosphate <=> D-Ribose 5-phosphate + D-Xylulose 5-phosphate (R01641, EC 2.2.1.1). Catalysed by transketolase: tkt.
Step 4: D-Xylulose 5-phosphate <=> D-Ribulose 5-phosphate. D-Ribulose 5-phosphate <=> D-Xylulose 5-phosphate (R01529, EC 5.1.3.1). Catalysed by ribulose-phosphate 3-epimerase: rpe (UPTC3659_1240).
Step 5: D-Ribulose 5-phosphate <=> D-Ribose 5-phosphate. D-Ribose 5-phosphate <=> D-Ribulose 5-phosphate (R01056, EC 5.3.1.6). Catalysed by ribose 5-phosphate isomerase B: rpiB (UPTC3659_0786).

[Serine biosynthesis, glycerate-3P => serine (module M00020, complete in this genome)]
Step 1: 3-Phospho-D-glycerate <=> 3-Phosphonooxypyruvate. 3-Phospho-D-glycerate + NAD+ <=> 3-Phosphonooxypyruvate + NADH + H+ (R01513, EC 1.1.1.95). Catalysed by D-3-phosphoglycerate dehydrogenase / 2-oxoglutarate reductase: serA (UPTC3659_1417).
Step 2: 3-Phosphonooxypyruvate <=> O-Phospho-L-serine. O-Phospho-L-serine + 2-Oxoglutarate <=> 3-Phosphonooxypyruvate + L-Glutamate (R04173, EC 2.6.1.52). Catalysed by phosphoserine aminotransferase: serC (UPTC3659_1559).
Step 3: O-Phospho-L-serine => L-Serine. O-Phospho-L-serine + H2O <=> L-Serine + Orthophosphate (R00582, EC 3.1.3.3). Catalysed by phosphoserine phosphatase: serB (UPTC3659_1578).

[Arginine biosynthesis, ornithine => arginine (module M00844, complete in this genome)]
Step 1: Carbamoyl phosphate + L-Ornithine => L-Citrulline. Carbamoyl phosphate + L-Ornithine <=> Orthophosphate + L-Citrulline (R01398, EC 2.1.3.3). Catalysed by ornithine carbamoyltransferase: argF (UPTC3659_0628).
Step 2: L-Citrulline + L-Aspartate => N-(L-Arginino)succinate. ATP + L-Citrulline + L-Aspartate <=> AMP + Diphosphate + N-(L-Arginino)succinate (R01954, EC 6.3.4.5). Catalysed by argininosuccinate synthase: argG (UPTC3659_0871).
Step 3: N-(L-Arginino)succinate => L-Arginine + Fumarate. N-(L-Arginino)succinate <=> Fumarate + L-Arginine (R01086, EC 4.3.2.1). Catalysed by argininosuccinate lyase: argH (UPTC3659_0295).

[Cysteine biosynthesis, serine => cysteine (module M00021, complete in this genome)]
Step 1: L-Serine => O-Acetyl-L-serine. L-Serine + Acetyl-CoA <=> O-Acetyl-L-serine + CoA (R00586, EC 2.3.1.30). Catalysed by serine O-acetyltransferase: cysE (UPTC3659_0864).
Step 2: O-Acetyl-L-serine + Hydrogen sulfide => L-Cysteine. O-Acetyl-L-serine + Hydrogen sulfide <=> L-Cysteine + Acetate (R00897, EC 2.5.1.47). Catalysed by cysteine synthase: cysK (UPTC3659_1453).

[Lysine biosynthesis, succinyl-DAP pathway, aspartate => lysine (module M00016, partly present)]
Step 1: L-Aspartate => 4-Phospho-L-aspartate. Reaction R00480 (lysC), as in step 1 of module M00018.
Step 2: 4-Phospho-L-aspartate => L-Aspartate 4-semialdehyde. Reaction R02291 (asd), as in step 2 of module M00018.
Step 3: L-Aspartate 4-semialdehyde => (2S,4S)-4-Hydroxy-2,3,4,5-tetrahydrodipicolinate. L-Aspartate 4-semialdehyde + Pyruvate <=> (2S,4S)-4-Hydroxy-2,3,4,5-tetrahydrodipicolinate + H2O (R10147, EC 4.3.3.7). Catalysed by 4-hydroxy-tetrahydrodipicolinate synthase: dapA (UPTC3659_0722).
Step 4: (2S,4S)-4-Hydroxy-2,3,4,5-tetrahydrodipicolinate => 2,3,4,5-Tetrahydrodipicolinate. 2,3,4,5-Tetrahydrodipicolinate + NAD+ + H2O <=> (2S,4S)-4-Hydroxy-2,3,4,5-tetrahydrodipicolinate + NADH + H+ (R04198, EC 1.17.1.8). Catalysed by 4-hydroxy-tetrahydrodipicolinate reductase: dapB (UPTC3659_1623). Alternatively: 2,3,4,5-Tetrahydrodipicolinate + NADP+ + H2O <=> (2S,4S)-4-Hydroxy-2,3,4,5-tetrahydrodipicolinate + NADPH + H+ (R04199, EC 1.17.1.8). Catalysed by 4-hydroxy-tetrahydrodipicolinate reductase: dapB.
Step 5: 2,3,4,5-Tetrahydrodipicolinate => N-Succinyl-2-L-amino-6-oxoheptanedioate. Succinyl-CoA + 2,3,4,5-Tetrahydrodipicolinate + H2O <=> CoA + N-Succinyl-2-L-amino-6-oxoheptanedioate (R04365, EC 2.3.1.117). Catalysed by 2,3,4,5-tetrahydropyridine-2,6-dicarboxylate N-succinyltransferase: dapD (UPTC3659_0266).
Step 6: N-Succinyl-2-L-amino-6-oxoheptanedioate => N-Succinyl-LL-2,6-diaminoheptanedioate. Reaction R04475. No gene is listed for this step.
Step 7: N-Succinyl-LL-2,6-diaminoheptanedioate => LL-2,6-Diaminoheptanedioate. N-Succinyl-LL-2,6-diaminoheptanedioate + H2O <=> Succinate + LL-2,6-Diaminoheptanedioate (R02734, EC 3.5.1.18). Catalysed by succinyl-diaminopimelate desuccinylase: dapE (UPTC3659_1367).
Step 8: LL-2,6-Diaminoheptanedioate <=> meso-2,6-Diaminoheptanedioate (R02735, EC 5.1.1.7). Catalysed by diaminopimelate epimerase: dapF (UPTC3659_0072).
Step 9: meso-2,6-Diaminoheptanedioate => L-Lysine. meso-2,6-Diaminoheptanedioate <=> L-Lysine + CO2 (R00451, EC 4.1.1.20). Catalysed by diaminopimelate decarboxylase: lysA (UPTC3659_1571).

[Tyrosine biosynthesis, chorismate => HPP => tyrosine (module M00025, partly present)]
Step 1: Chorismate <=> Prephenate (R01715, EC 5.4.99.5). Catalysed by chorismate mutase / prephenate dehydratase: pheA (UPTC3659_1569).
Step 2: Prephenate => 3-(4-Hydroxyphenyl)pyruvate. Prephenate + NAD+ <=> 3-(4-Hydroxyphenyl)pyruvate + CO2 + NADH + H+ (R01728, EC 1.3.1.12). Catalysed by prephenate dehydrogenase: tyrA (UPTC3659_0233).
Step 3: 3-(4-Hydroxyphenyl)pyruvate => L-Tyrosine. L-Tyrosine + 2-Oxoglutarate <=> 3-(4-Hydroxyphenyl)pyruvate + L-Glutamate (R00734, EC 2.6.1.1, 2.6.1.9). Catalysed by aspartate aminotransferase: aspB (UPTC3659_0619); histidinol-phosphate aminotransferase: hisC.

[Further reactions]
  L-Cystathionine => L-Homocysteine. L-Cystathionine + H2O <=> L-Homocysteine + Ammonia + Pyruvate (R01286, EC 4.4.1.13). Catalysed by cysteine-S-conjugate beta-lyase: metC (UPTC3659_0300).
  L-Threonine => 2-Oxobutanoate. L-Threonine <=> 2-Oxobutanoate + Ammonia (R00996, EC 4.3.1.19). Catalysed by threonine dehydratase: ilvA (UPTC3659_1177).
  L-Methionine => S-Adenosyl-L-methionine. Orthophosphate + Diphosphate + S-Adenosyl-L-methionine <=> ATP + L-Methionine + H2O (R00177, EC 2.5.1.6). Catalysed by S-adenosylmethionine synthetase: metK (UPTC3659_1263).
  1-(2-Carboxyphenylamino)-1-deoxy-D-ribulose 5-phosphate => Indoleglycerol phosphate. 1-(2-Carboxyphenylamino)-1-deoxy-D-ribulose 5-phosphate <=> Indoleglycerol phosphate + CO2 + H2O (R03508, EC 4.1.1.48). Catalysed by indole-3-glycerol phosphate synthase: UPTC3659_1137.
  Indoleglycerol phosphate => L-Tryptophan. L-Serine + Indoleglycerol phosphate <=> L-Tryptophan + D-Glyceraldehyde 3-phosphate + H2O (R02722, EC 4.2.1.20). Catalysed by tryptophan synthase beta chain: trpB (UPTC3659_1555).
  D-Fructose 1,6-bisphosphate <=> D-Glyceraldehyde 3-phosphate. D-Fructose 1,6-bisphosphate <=> Glycerone phosphate + D-Glyceraldehyde 3-phosphate (R01068, EC 4.1.2.13). Catalysed by fructose-bisphosphate aldolase, class II: fbaA (UPTC3659_1122).
  (S)-1-Pyrroline-5-carboxylate => L-Proline. L-Proline + NADP+ <=> (S)-1-Pyrroline-5-carboxylate + NADPH + H+ (R01251, EC 1.5.1.2). Catalysed by pyrroline-5-carboxylate reductase: proC (UPTC3659_1171).
  Prephenate => Phenylpyruvate. Prephenate <=> Phenylpyruvate + H2O + CO2 (R01373, EC 4.2.1.51). Catalysed by chorismate mutase / prephenate dehydratase: pheA.
  Phenylpyruvate => L-Phenylalanine. L-Phenylalanine + 2-Oxoglutarate <=> Phenylpyruvate + L-Glutamate (R00694, EC 2.6.1.1, 2.6.1.9). Catalysed by aspartate aminotransferase: aspB; histidinol-phosphate aminotransferase: hisC.
  L-Arogenate => L-Phenylalanine. L-Arogenate <=> L-Phenylalanine + H2O + CO2 (R00691, EC 4.2.1.51). Catalysed by chorismate mutase / prephenate dehydratase: pheA.
  D-Ribose 5-phosphate => 5-Phospho-alpha-D-ribose 1-diphosphate. ATP + D-Ribose 5-phosphate <=> AMP + 5-Phospho-alpha-D-ribose 1-diphosphate (R01049, EC 2.7.6.1). Catalysed by ribose-phosphate pyrophosphokinase: prs (UPTC3659_1490).
  Pyruvate => Oxaloacetate. ATP + Pyruvate + HCO3- <=> ADP + Orthophosphate + Oxaloacetate (R00344, EC 6.4.1.1). Catalysed by pyruvate carboxylase subunit A: pycA (UPTC3659_0623); pyruvate carboxylase subunit B: pycB (UPTC3659_1426).
  3-Methyl-2-oxobutanoic acid => alpha-Isopropylmalate. alpha-Isopropylmalate + CoA <=> Acetyl-CoA + 3-Methyl-2-oxobutanoic acid + H2O (R01213, EC 2.3.3.13). Catalysed by 2-isopropylmalate synthase: UPTC3659_0885.
  L-Aspartate <=> Oxaloacetate. L-Aspartate + 2-Oxoglutarate <=> Oxaloacetate + L-Glutamate (R00355, EC 2.6.1.1). Catalysed by aspartate aminotransferase: aspB.
  L-Glutamate => L-Glutamine. ATP + L-Glutamate + Ammonia <=> ADP + Orthophosphate + L-Glutamine (R00253, EC 6.3.1.2). Catalysed by glutamine synthetase: glnA (UPTC3659_1218).
  Glycine <=> L-Serine. 5,10-Methylenetetrahydrofolate + Glycine + H2O <=> Tetrahydrofolate + L-Serine (R00945, EC 2.1.2.1). Catalysed by glycine hydroxymethyltransferase: glyA (UPTC3659_0517).
  L-Serine => Pyruvate. L-Serine <=> Pyruvate + Ammonia (R00220, EC 4.3.1.17, 4.3.1.19). Catalysed by L-serine dehydratase: sdaA (UPTC3659_0104); threonine dehydratase: ilvA.
  (S)-1-Pyrroline-5-carboxylate => L-Proline. L-Proline + NAD+ <=> (S)-1-Pyrroline-5-carboxylate + NADH + H+ (R01248, EC 1.5.1.2). Catalysed by pyrroline-5-carboxylate reductase: proC.
  O-Phospho-L-serine => L-Cysteine. O-Phospho-L-serine + Hydrogen sulfide <=> L-Cysteine + Orthophosphate (R07274, EC 2.5.1.47). Catalysed by cysteine synthase: cysK.
  L-Histidinol => L-Histidine. L-Histidinol + 2 NAD+ + H2O <=> L-Histidine + 2 NADH + 2 H+ (R01158, EC 1.1.1.23). Catalysed by histidinol dehydrogenase: hisD.
  L-Leucine <=> 4-Methyl-2-oxopentanoate. L-Leucine + 2-Oxoglutarate <=> 4-Methyl-2-oxopentanoate + L-Glutamate (R01090, EC 2.6.1.42). Catalysed by branched-chain amino acid aminotransferase: ilvE.

[Modules complete in this genome]
  Valine/isoleucine biosynthesis, pyruvate => valine / 2-oxobutanoate => isoleucine (M00019)
  Serine biosynthesis, glycerate-3P => serine (M00020)
  Cysteine biosynthesis, serine => cysteine (M00021)
  Shikimate pathway, phosphoenolpyruvate + erythrose-4P => chorismate (M00022)
  Histidine biosynthesis, PRPP => histidine (M00026)
  Glycolysis, core module involving three-carbon compounds (M00002)
  PRPP biosynthesis, ribose-5P => PRPP (M00005)
  Pentose phosphate pathway, non-oxidative phase, fructose-6P => ribose-5P (M00007)
  Threonine biosynthesis, aspartate => homoserine => threonine (M00018)
  Isoleucine biosynthesis, threonine => 2-oxobutanoate => isoleucine (M00570)
  Arginine biosynthesis, ornithine => arginine (M00844)
